One subsystem of Path2Models BMID000000140648, a genome-scale metabolic model of Rickettsia amblyommii (strain GAT-30V): 1 reaction and 1 gene.
The model assigns no subsystems; reactions are grouped by the KEGG pathway of their KEGG reaction, so a group may be only a fragment of its pathway. Arrows are two-way because the pipeline did not curate directions.

1. Toluene,NADPH:oxogen oxidoreductase (3-hydroxylating), EC 1.14.13.-
   H2O + 3-phenylphenol + NADP(+) <-> H(+) + dioxygen + NADPH + toluene  (intracellular)
   Genes: MCE_02920
   KEGG R03562

Subsystem: Toluene degradation